sedoheptulose bisphosphate bypass in an organism or community that the file does not name
Subsystem of Clostridium_sp_M62 (aitorres2/Analysis-of-Metabolic-Interactions-in-a-Synthetic-Consortium-Including-Butyrogenic-Gut-Microbes), a genome-scale metabolic model of an organism or community that the file does not name. It holds 4 reactions and 1 gene.

1. D-fructose-1,6-bisphosphate D-glyceraldehyde-3-phosphate-lyase (glycerone-phosphate-forming), EC 4.1.2.13, 4.1.2.7
   D-fructose-1,6-bisphosphate <-> Glycerone-phosphate + Glyceraldehyde3-phosphate  (cytosol)
   Genes: contig_36_116684_115827
   KEGG R01068; MetaNetX MNXR99459

2. Sedoheptulose 1,7-bisphosphate D-glyceraldehyde-3-phosphate-lyase, EC 4.1.2.13, 4.1.2.7
   Sedoheptulose 1,7-bisphosphate <-> Glycerone-phosphate + D-Erythrose4-phosphate  (cytosol)
   Genes: contig_36_116684_115827
   KEGG R01829; MetaNetX MNXR99461

3. D-Fructose 1-phosphate D-glyceraldehyde-3-phosphate-lyase, EC 4.1.2.13, 4.1.2.7
   D-fructose-1-phosphate <-> Glycerone-phosphate + D-Glyceraldehyde  (cytosol)
   Genes: contig_36_116684_115827
   KEGG R02568; MetaNetX MNXR99460

4. beta-D-fructose-1,6-bisphosphate D-glyceraldehyde-3-phosphate-lyase (glycerone-phosphate-forming), EC 4.1.2.13, 4.1.2.7
   1,6-di-O-phosphonato-beta-D-fructofuranose <-> Glycerone-phosphate + Glyceraldehyde3-phosphate  (cytosol)
   Genes: contig_36_116684_115827